Cardiolipin Biosynthesis CL(i-14:0/i-12:0/18:2(9Z,11Z)/i-20:0) (SMP0061661, PW062613)

Organism: Homo sapiens
Category: Disease

Summary:
Cardiolipin (CL) is an important component of the inner mitochondrial membrane where it constitutes about 20% of the total lipid composition. It is essential for the optimal function of numerous enzymes that are involved in mitochondrial energy metabolism. (Wikipedia) Cardiolipin biosynthesis occurs mainly in the mitochondria, but there also exists an alternative synthesis route for CDP-diacylglycerol that takes place in the endoplasmic reticulum. This second route may supplement this pathway. All membrane-localized enzymes are coloured dark green in the image. First, dihydroxyacetone phosphate (or glycerone phosphate) from glycolysis is used by the cytosolic enzyme glycerol-3-phosphate dehydrogenase [NAD(+)] to synthesize sn-glycerol 3-phosphate. Second, the mitochondrial outer membrane enzyme glycerol-3-phosphate acyltransferase esterifies an acyl-group to the sn-1 position of sn-glycerol 3-phosphate to form 1-acyl-sn-glycerol 3-phosphate (lysophosphatidic acid or LPA). Third, the enzyme 1-acyl-sn-glycerol-3-phosphate acyltransferase converts LPA into phosphatidic acid (PA or 1,2-diacyl-sn-glycerol 3-phosphate) by esterifying an acyl-group to the sn-2 position of the glycerol backbone. PA is then transferred to the inner mitochondrial membrane to continue cardiolipin synthesis. Fourth, magnesium-dependent phosphatidate cytidylyltransferase catalyzes the conversion of PA into CDP-diacylglycerol. Fifth, CDP-diacylglycerol--glycerol-3-phosphate 3-phosphatidyltransferase synthesizes phosphatidylglycerophosphate (PGP). Sixth, phosphatidylglycerophosphatase and protein-tyrosine phosphatase dephosphorylates PGP to form phosphatidylglycerol (PG). Last, cardiolipin synthase catalyzes the synthesis of cardiolipin by transferring a phosphatidyl group from a second CDP-diacylglycerol to PG. It requires a divalent metal cation cofactor. Newly synthesized cardiolipins undergo remodeling, a process carried out by the enzyme tafazzin. A mutated tafazzin gene disrupts this post-synthetic remodeling and causes Barth syndrome (BTHS), an X-linked human disease (PMID: 16973164). BTHS patients seem to lack acyl specificity and consequently, many potential cardiolipin species can exist (PMID: 16226238).

Proteins:
Phosphatidate cytidylyltransferase 2 (CDS2, O95674); Cardiolipin synthase (CRLS1, Q9UJA2); CDP-diacylglycerol--glycerol-3-phosphate 3-phosphatidyltransferase, mitochondrial (PGS1, Q32NB8); Glycerol-3-phosphate acyltransferase 1, mitochondrial (GPAM, Q9HCL2); Glycerol-3-phosphate dehydrogenase [NAD(+)], cytoplasmic (GPD1, P21695); Phosphatidylglycerophosphatase and protein-tyrosine phosphatase 1 (PTPMT1, Q8WUK0); 1-acyl-sn-glycerol-3-phosphate acyltransferase epsilon (AGPAT5, Q9NUQ2)

Metabolites:
CDP-DG(18:2(9Z,11Z)/i-20:0); CDP-DG(i-14:0/i-12:0); CL(i-14:0/i-12:0/18:2(9Z,11Z)/i-20:0); Coenzyme A; Cytidine monophosphate; Cytidine triphosphate; Dihydroxyacetone phosphate; Glycerol 3-phosphate; Hydrogen Ion; Isododecanoyl-CoA; Isotetradecanoyl-CoA; LPA(i-14:0/0:0); NAD; NADH; PA(i-14:0/i-12:0); PG(i-14:0/i-12:0); PGP(i-14:0/i-12:0); Phosphate; Pyrophosphate; Water

Steps:
1. NADH + Dihydroxyacetone phosphate + Hydrogen Ion => NAD + Glycerol 3-phosphate; catalyst: Glycerol-3-phosphate dehydrogenase [NAD(+)], cytoplasmic (GPD1)
2. Isotetradecanoyl-CoA + Glycerol 3-phosphate => Coenzyme A + LPA(i-14:0/0:0); catalyst: Glycerol-3-phosphate acyltransferase 1, mitochondrial (GPAM)
3. LPA(i-14:0/0:0) + Isododecanoyl-CoA => Coenzyme A + PA(i-14:0/i-12:0); catalyst: 1-acyl-sn-glycerol-3-phosphate acyltransferase epsilon (AGPAT5)
4. PA(i-14:0/i-12:0) + Cytidine triphosphate => CDP-DG(i-14:0/i-12:0) + Pyrophosphate; catalyst: Phosphatidate cytidylyltransferase 2 (CDS2); EC 2.7.7.41
5. CDP-DG(i-14:0/i-12:0) + Glycerol 3-phosphate => Cytidine monophosphate + PGP(i-14:0/i-12:0); catalyst: CDP-diacylglycerol--glycerol-3-phosphate 3-phosphatidyltransferase, mitochondrial (PGS1); EC 2.7.8.5
6. Water + PGP(i-14:0/i-12:0) => PG(i-14:0/i-12:0) + Phosphate; catalyst: Phosphatidylglycerophosphatase and protein-tyrosine phosphatase 1 (PTPMT1)
7. PG(i-14:0/i-12:0) + CDP-DG(18:2(9Z,11Z)/i-20:0) => CL(i-14:0/i-12:0/18:2(9Z,11Z)/i-20:0) + Cytidine monophosphate; catalyst: Cardiolipin synthase (CRLS1)

Linked pathways:
Glycolysis via Dihydroxyacetone phosphate

References:
PMID 16678169, PMID 21173190, PMID 22409430, PMID 18238778, PMID 16460752, PMID 24549054, PMID 7772607, PMID 14702039, PMID 17974005